assimilatory sulfate reduction III in an organism or community that the file does not name
Subsystem of Oscillatoria-nigro-viridis (paromita98/RECONSTRUCTION-OF-GENOME-SCALE-METABOLIC-MODEL), a genome-scale metabolic model of an organism or community that the file does not name. It holds 5 reactions and 2 genes.

1. ATP:sulfate adenylyltransferase, EC 2.7.7.4
   ATP + Sulfate ⇌ PPi + APS  (cytosol)
   Genes: NC_019729_1_4205112_4203982

2. AMP,sulfite:thioredoxin-disulfide oxidoreductase(adenosine-5'-phosphosulfate-forming), EC 1.8.4.10
   APS + trdrd → H+ + AMP + Sulfite + trdox  (cytosol)

3. hydrogen-sulfide:NADP+ oxidoreductase, EC 1.8.1.2
   3 H+ + 3 NADPH + Sulfite → 3 H2O + 3 NADP + H2S  (cytosol)
   Genes: NC_019729_1_180005_178326

4. Hydrogen selenide:NADP+ oxidoreductase, EC 1.8.1.2
   3 H2O + 4 NADP + Selenide ⇌ 2 H+ + 4 NADPH + Selenite  (cytosol)
   Genes: NC_019729_1_180005_178326

5. ATP:selenate adenylyltransferase, EC 2.7.7.4
   ATP + Selenate → PPi + H+ + Adenylylselenate  (cytosol)
   Genes: NC_019729_1_4205112_4203982